PS (uditakankananonononono/mega27-02-virtual-cell): Aromatic Acid Breakdown
Organism: an organism or community that the file does not name
1 reaction.
The model file names no subsystems; reactions are grouped by the subsystem or pathway that their identifiers have in BiGG, VMH, KEGG or MetaCyc, so a group may be only a fragment of its pathway.

Boundary reactions, extracellular space, both ways: Phenylacetic acid.